AGORA2 Clostridium clostridioforme 90A7: Purine synthesis
Organism: Clostridium clostridioforme 90A7
11 reactions and 21 genes.

1. adenylsuccinate lyase (ADSL1r), EC 4.3.2.2
   N6-(1,2-Dicarboxyethyl)-AMP <=> AMP + Fumarate  (cytosol)
   Genes: (WP_002591688.1 or HMPREF1082_RS20005 or WP_002589931.1) or (WP_002589931.1 or WP_002591688.1 or HMPREF1082_RS20005)

2. adenylosuccinate lyase (ADSL2r), EC 4.3.2.2
   (S)-2-[5-Amino-1-(5-phospho-D-ribosyl)imidazole-4-carboxamido]succinate <=> 5-Amino-1-(5-Phospho-D-ribosyl)imidazole-4-carboxamide + Fumarate  (cytosol)
   Genes: (HMPREF1082_RS20005 or WP_002591688.1 or WP_002589931.1) or (WP_002591688.1 or HMPREF1082_RS20005 or WP_002589931.1)

3. Phosphoribosylaminoimidazolecarboxamide Formyltransferase (AICART), EC 2.1.2.3
   10-Formyltetrahydrofolate + 5-Amino-1-(5-Phospho-D-ribosyl)imidazole-4-carboxamide <=> 5-Formamido-1-(5-phospho-D-ribosyl)imidazole-4-carboxamide + 5,6,7,8-Tetrahydrofolate  (cytosol)
   Genes: HMPREF1082_RS22820 and HMPREF1082_RS22820

4. IMP Cyclohydrolase (IMPC), EC 2.1.2.3, 3.5.4.10
   H2O + IMP <=> 5-Formamido-1-(5-phospho-D-ribosyl)imidazole-4-carboxamide  (cytosol)
   Genes: HMPREF1082_RS22820 and HMPREF1082_RS22820

5. Glutamine Phosphoribosyldiphosphate Amidotransferase (GLUPRT), EC 2.4.2.14
   L-glutamine + H2O + 5-Phospho-alpha-D-ribose 1-diphosphate => L-glutamate + Diphosphate + 5-Phospho-beta-D-ribosylamine  (cytosol)
   Genes: (HMPREF1082_RS20000 or HMPREF1082_RS19565 or WP_002565194.1 or WP_002574394.1 or WP_002565195.1 or WP_038270026.1) or (HMPREF1082_RS01060 or WP_002566225.1)

6. phosphoribosylglycinamide synthetase (PRAGS), EC 6.3.4.13
   ATP + Glycine + 5-Phospho-beta-D-ribosylamine => ADP + N1-(5-Phospho-D-ribosyl)glycinamide + H+ + phosphate  (cytosol)
   Genes: WP_002575279.1 or HMPREF1082_RS10660

7. phosphoribosylglycinamide formyltransferase, irreversible (GARFTi), EC 2.1.2.2
   10-Formyltetrahydrofolate + N1-(5-Phospho-D-ribosyl)glycinamide => N2-Formyl-N1-(5-phospho-D-ribosyl)glycinamide + H+ + 5,6,7,8-Tetrahydrofolate  (cytosol)
   Genes: (HMPREF1082_RS10665 or WP_002590443.1) or (HMPREF1082_RS10665 or WP_002590443.1)

8. Phosphoribosylformylglycinamidine Synthase (PRFGS), EC 6.3.5.3
   ATP + N2-Formyl-N1-(5-phospho-D-ribosyl)glycinamide + L-glutamine + H2O => ADP + 2-(Formamido)-N1-(5-phospho-D-ribosyl)acetamidine + L-glutamate + H+ + phosphate  (cytosol)
   Genes: unknown gene and HMPREF1082_RS19435 and HMPREF1082_RS19435

9. phosphoribosylaminoimidazole synthase (PRAIS), EC 6.3.3.1
   ATP + 2-(Formamido)-N1-(5-phospho-D-ribosyl)acetamidine => ADP + 5-amino-1-(5-phospho-D-ribosyl)imidazole + 2 H+ + phosphate  (cytosol)
   Genes: (HMPREF1082_RS10670 or WP_038269501.1) or (WP_038269501.1 or HMPREF1082_RS10670)

10. Phosphoribosylaminoimidazole carboxylase (AIRC4), EC 4.1.1.21
   5-amino-1-(5-phospho-D-ribosyl)imidazole + ATP + Bicarbonate => 5-amino-1-(5-phospho-D-ribosyl)imidazole-4-carboxylate + ADP + H+ + phosphate  (cytosol)
   Genes: unknown gene and HMPREF1082_RS10675

11. phosphoribosylaminoimidazolesuccinocarboxamide synthase (PRASCSi), EC 6.3.2.6
   5-amino-1-(5-phospho-D-ribosyl)imidazole-4-carboxylate + L-aspartate + ATP => (S)-2-[5-Amino-1-(5-phospho-D-ribosyl)imidazole-4-carboxamido]succinate + ADP + H+ + phosphate  (cytosol)
   Genes: HMPREF1082_RS19995 or (WP_038269501.1 or HMPREF1082_RS10670)

Genes: WP_002591688.1, HMPREF1082_RS20005, WP_002589931.1, HMPREF1082_RS22820, HMPREF1082_RS10675, HMPREF1082_RS10665, WP_002590443.1, HMPREF1082_RS20000, HMPREF1082_RS19565, WP_002565194.1, WP_002574394.1, WP_002565195.1, WP_038270026.1, HMPREF1082_RS01060, WP_002566225.1, WP_002575279.1, HMPREF1082_RS10660, HMPREF1082_RS10670, WP_038269501.1, HMPREF1082_RS19995, HMPREF1082_RS19435